Organism: Escherichia coli O26:H11 str. 11368
Category: Metabolite Pathway / Metabolic
Propagated by homology from SMP0002114

## Summary
Escherichia coli can utilize the monosaccharide D-ribose as the sole source of carbon and energy for the cell. A high-affinity ABC transport system transports D-ribose into the cell as unphosphorylated beta-D-ribopyranose. Ribose pyranase converts between the furanose and pyranose forms of beta-D-ribose. D-ribofuranose converts between the alpha and beta anomers quickly and spontaneously. Ribokinase converts D-ribose to the pentose phosphate pathway intermediate, D-ribose 5-phosphate, which can enter the central metabolism pathways to meet the cells needs.

## References
PMID 3011793, PMID 7686882, PMID 9278503, PMID 3011794, PMID 3086314, PMID 6313683

Pathway: Ribose Degradation (SMP0352808, PW358600)